Glycosphingolipid biosynthesis - ganglio series in Yersinia pseudotuberculosis serotype IB (strain PB1/+)
Subsystem of Path2Models BMID000000140483, a genome-scale metabolic model of Yersinia pseudotuberculosis serotype IB (strain PB1/+). It holds 2 reactions and 1 gene.
The model assigns no subsystems; reactions are grouped by the KEGG pathway of their KEGG reaction, so a group may be only a fragment of its pathway. Arrows are two-way because the pipeline did not curate directions.

1. (N-Acetylneuraminyl)-galactosylglucosylceramide N-acetylgalactosaminyltransferase (MNXR56880_i), EC 2.4.1.165, 2.4.1.92
   H(+) + UDP + beta-D-GalNAc-(1->4)-[alpha-Neu5Ac-(2->3)]-beta-D-Gal-(1->4)-beta-D-Glc-(1<->1')-Cer ⇌ UDP-N-acetyl-alpha-D-galactosamine + alpha-N-acetylneuraminyl-(2->3)-alpha-D-galactosyl-(1->4)-beta-D-glucosyl-(1<->1)-ceramide  (intracellular)
   Genes: YPTS_1181
   KEGG R04584, R04615

2. N-Acetyl-D-galactosaminyl-(N-acetylneuraminyl)-D-galactosyl-D- glucosylceramide N-acetylhexosaminohydrolase (MNXR59672_i), EC 3.2.1.52
   H2O + beta-D-GalNAc-(1->4)-[alpha-Neu5Ac-(2->3)]-beta-D-Gal-(1->4)-beta-D-Glc-(1<->1')-Cer ⇌ N-acetyl-D-galactosamine + alpha-N-acetylneuraminyl-(2->3)-alpha-D-galactosyl-(1->4)-beta-D-glucosyl-(1<->1)-ceramide  (intracellular)
   Genes: YPTS_1181
   KEGG R04586, R06004